Path2Models BMID000000142089: genome-scale metabolic model of Xylella fastidiosa (strain GB514)
Generated automatically from KEGG and MetaCyc with the SuBliMinaL Toolbox for the Path2Models project (PMID 24180668). The file also holds 762 placeholder transport steps without genes, one for each metabolite, which are not listed.

The model has 693 reactions, 1467 metabolites and 397 genes. Metabolites by compartment: intracellular 718, extracellular 716, biomass 33.
The model assigns no subsystems; reactions are grouped by the KEGG pathway of their KEGG reaction, so a group may be only a fragment of its pathway. Arrows are two-way because the pipeline did not curate directions.

Subsystems (reactions, genes):
- Purine metabolism: 68, 49
- Pyrimidine metabolism: 41, 33
- Phenylalanine, tyrosine and tryptophan biosynthesis: 30, 21
- Glycolysis / Gluconeogenesis: 29, 24
- Fatty acid biosynthesis: 28, 14
- Arginine and proline metabolism: 28, 19
- Pyruvate metabolism: 24, 27
- Valine, leucine and isoleucine biosynthesis: 24, 11
- Alanine, aspartate and glutamate metabolism: 23, 17
- Folate biosynthesis: 23, 12
- Citrate cycle (TCA cycle): 22, 22
- Amino sugar and nucleotide sugar metabolism: 21, 18
- Cysteine and methionine metabolism: 21, 19
- Aminoacyl-tRNA biosynthesis: 21, 23
- One carbon pool by folate: 20, 9
- Pentose phosphate pathway: 19, 16
- Glycine, serine and threonine metabolism: 19, 16
- Ubiquinone and other terpenoid-quinone biosynthesis: 18, 9
- Pantothenate and CoA biosynthesis: 18, 14
- Carbon fixation in photosynthetic organisms: 17, 11
- Carbon fixation pathways in prokaryotes: 17, 30
- Reactions with no subsystem: 16, 26
- Porphyrin and chlorophyll metabolism: 16, 14
- Lysine biosynthesis: 15, 14
- Biotin metabolism: 15, 12
- Methane metabolism: 14, 14
- Glycerophospholipid metabolism: 14, 9
- Terpenoid backbone biosynthesis: 14, 10
- Starch and sucrose metabolism: 13, 13
- Lipopolysaccharide biosynthesis: 13, 13
- Nicotinate and nicotinamide metabolism: 13, 8
- Glyoxylate and dicarboxylate metabolism: 12, 13
- Glutathione metabolism: 11, 11
- Peptidoglycan biosynthesis: 11, 8
- Sulfur metabolism: 10, 7
- Histidine metabolism: 10, 8
- Fructose and mannose metabolism: 9, 7
- Galactose metabolism: 9, 7
- Riboflavin metabolism: 9, 6
- Vitamin B6 metabolism: 9, 5
- Cyanoamino acid metabolism: 8, 4
- Phenylalanine metabolism: 8, 6
- Thiamine metabolism: 8, 6
- Propanoate metabolism: 7, 9
- Biosynthesis of unsaturated fatty acids: 7, 7
- Valine, leucine and isoleucine degradation: 7, 6
- Streptomycin biosynthesis: 7, 10
- Nitrogen metabolism: 6, 5
- Selenocompound metabolism: 6, 5
- C5-Branched dibasic acid metabolism: 5, 7
- Butanoate metabolism: 5, 9
- Chlorocyclohexane and chlorobenzene degradation: 5, 2
- D-Glutamine and D-glutamate metabolism: 5, 5
- Glycerolipid metabolism: 5, 3
- Chloroalkane and chloroalkene degradation: 5, 2
- Inositol phosphate metabolism: 4, 2
- Polyketide sugar unit biosynthesis: 4, 5
- Dioxin degradation: 4, 1
- Lipoic acid metabolism: 4, 2
- Pentose and glucuronate interconversions: 3, 3
- Ascorbate and aldarate metabolism: 3, 3
- Glucosinolate biosynthesis: 3, 2
- beta-Alanine metabolism: 3, 3
- Tyrosine metabolism: 3, 2
- Tropane, piperidine and pyridine alkaloid biosynthesis: 3, 3
- Aminobenzoate degradation: 3, 2
- Lysine degradation: 2, 2
- Novobiocin biosynthesis: 2, 3
- Isoquinoline alkaloid biosynthesis: 2, 2
- D-Alanine metabolism: 2, 2
- Arachidonic acid metabolism: 2, 2
- Toluene degradation: 2, 2
- Glycosphingolipid biosynthesis - ganglio series: 2, 1
- Taurine and hypotaurine metabolism: 2, 3
- Glycosaminoglycan degradation: 2, 1
- Benzoate degradation: 1, 1
- Benzoxazinoid biosynthesis: 1, 1
- Butirosin and neomycin biosynthesis: 1, 2
- Biosynthesis of vancomycin group antibiotics: 1, 2
- Tetracycline biosynthesis: 1, 4
- Aflatoxin biosynthesis: 1, 4
- Fatty acid elongation: 1, 2
- Fatty acid degradation: 1, 1
- Zeatin biosynthesis: 1, 1
- N-Glycan biosynthesis: 1, 1
- Ethylbenzene degradation: 1, 1
- Phenylpropanoid biosynthesis: 1, 1
- Penicillin and cephalosporin biosynthesis: 1, 1
- Biosynthesis of ansamycins: 1, 1
- Caprolactam degradation: 1, 1
- Xylene degradation: 1, 1

Biomass reaction BIOMASS_REACTION: glycine + L-tyrosine zwitterion + L-aspartate(1-) + L-lysinium(1+) + L-threonine zwitterion + L-isoleucine zwitterion + L-leucine zwitterion + L-valine zwitterion + L-argininium(1+) + L-asparagine zwitterion + glutamate(1-) + L-glutamine zwitterion + L-proline + L-histidine zwitterion + L-alanine zwitterion + L-serine + L-cysteine zwitterion + L-methionine zwitterion + L-phenylalanine + L-tryptophan zwitterion + AMP + GMP(3-) + CMP + UMP(2-) + dAMP + dGMP(2-) + dCMP(2-) + dTMP + glycogen + ATP => ADP + phosphate + biomass